Path2Models BMID000000141307: Taurine and hypotaurine metabolism
Organism: Isoptericola variabilis (strain 225)
5 reactions and 11 genes.
The model assigns no subsystems; reactions are grouped by the KEGG pathway of their KEGG reaction, so a group may be only a fragment of its pathway. Arrows are two-way because the pipeline did not curate directions.

reaction | equation | compartment | EC | gene rule | PMID
L-Alanine:NAD+ oxidoreductase (deaminating) | H2O + L-alanine zwitterion + NAD(+) <-> H(+) + NADH(2-) + NH4(+) + pyruvate | intracellular | 1.4.1.1 | Isova_1558 or MetaCyc_GI39_1585_MONOMER | -
L-glutamate:NAD+ oxidoreductase (deaminating) | H2O + NAD(+) + L-glutamate <-> H(+) + NADH(2-) + NH4(+) + 2-oxoglutarate | intracellular | 1.4.1.2, 1.4.1.3, 1.4.1.4 | Isova_2449 or Isova_1464 or Isova_1465 | -
acetyl-CoA:phosphate acetyltransferase | CoA + acetyl phosphate(2-) <-> acetyl-CoA(4-) + phosphate | intracellular | 2.3.1.8 | Isova_0729 or MetaCyc_GI39_741_MONOMER | -
(5-L-glutamyl)-peptide:taurine 5-glutamyltransferase | taurine + (5-L-Glutamyl)-peptide <-> a peptide + 5-Glutamyl-taurine | intracellular | 2.3.2.2 | Isova_0061 or Isova_2375 | -
ATP:acetate phosphotransferase | acetyl phosphate(2-) + ADP <-> acetate + ATP | intracellular | 2.7.2.1, 2.7.2.15 | Isova_0728 or MetaCyc_GI39_740_MONOMER | -

Genes: Isova_1558, MetaCyc_GI39_1585_MONOMER, Isova_2449, Isova_1464, Isova_1465, Isova_0729, MetaCyc_GI39_741_MONOMER, Isova_0061, Isova_2375, Isova_0728, MetaCyc_GI39_740_MONOMER